Path2Models BMID000000141667: Atrazine degradation
Organism: Dickeya dadantii (strain Ech586)
1 reaction and 4 genes.
The model assigns no subsystems; reactions are grouped by the KEGG pathway of their KEGG reaction, so a group may be only a fragment of its pathway. Arrows are two-way because the pipeline did not curate directions.

1. urea-1-carboxylate amidohydrolase (MNXR681_i), EC 3.5.1.54
   3 H(+) + urea-1-carboxylate + H2O ⇌ 2 CO(2) + 2 NH4(+)  (intracellular)
   Genes: Dd586_3278 or MetaCyc_GHDW_1215_MONOMER or MetaCyc_GHDW_2473_MONOMER or MetaCyc_GHDW_3351_MONOMER